One subsystem of Burkholderia pseudomallei K96243 SEED model (ModelSEED/ProjectNotebooks), a genome-scale metabolic model of Burkholderia pseudomallei K96243: 7 reactions and 7 genes.

- 2 H2O + NAD + 1-Pyrroline-5-carboxylate <-> NADH + L-Glutamate + H+ in the cytosol. L-1-Pyrroline-5-carboxylate:NAD+ oxidoreductase (EC 1.5.1.12), encoded by peg.5291.
- 2-Oxoglutarate + N2-Succinyl-L-ornithine <-> L-Glutamate + N-Succinyl-L-glutamate 5-semialdehyde in the cytosol. N2-succinyl-L-ornithine:2-oxoglutarate 5-aminotransferase (EC 2.6.1.81), encoded by peg.4584.
- H2O + N-Succinyl-L-glutamate <-> L-Glutamate + Succinate in the cytosol. N-succinyl-L-glutamate amidohydrolase (EC 3.5.1.96), encoded by peg.4546.
- H2O + NAD + N-Succinyl-L-glutamate 5-semialdehyde <-> NADH + 2 H+ + N-Succinyl-L-glutamate in the cytosol. N-succinyl-L-glutamate 5-semialdehyde:NAD+ oxidoreductase (EC 1.2.1.71), encoded by peg.4548.
- H2O + L-Arginine -> NH3 + Citrulline in the cytosol. L-Arginine iminohydrolase (EC 3.5.3.6), encoded by peg.4775.
- 2 H2O + 2 H+ + N2-Succinyl-L-arginine -> CO2 + 2 NH3 + N2-Succinyl-L-ornithine in the cytosol. N2-succinyl-L-arginine iminohydrolase (decarboxylating) (EC 3.5.3.23), encoded by peg.4547.
- Ornithine -> NH3 + H+ + L-Proline in the cytosol. L-Ornithine ammonia-lyase(cyclizing) (EC 4.3.1.12), encoded by peg.879.

Genes: peg.4548, peg.5291, peg.4584, peg.4546, peg.4775, peg.4547, peg.879

Subsystem: Arginine and Ornithine Degradation